blankName (saracardoso/Metabolic_Models): Biopterin metabolism
Organism: Homo sapiens
27 reactions and 12 genes.

1. MAR04160, EC 3.5.4.16
   GTP + H2O → 6-[(1S,2R)-1,2-dihydroxy-3-triphosphooxypropyl]-7,8-dihydropterin + formate + H+  (cytosol)
   Genes: GCH1
   Evidence: PMID 10727395

2. MAR04163, EC 4.2.3.12
   6-[(1S,2R)-1,2-dihydroxy-3-triphosphooxypropyl]-7,8-dihydropterin → 6-pyruvoyltetrahydropterin + triphosphate  (cytosol)
   Genes: PTS
   Evidence: PMID 7493990

3. MAR04165, EC 1.1.1.153
   6-pyruvoyltetrahydropterin + 2 H+ + 2 NADPH ⇌ 2 NADP+ + tetrahydrobiopterin  (cytosol)
   Genes: SPR

4. L-Tryptophan, Tetrahydrobiopterin:Oxygen Oxidoreductase (5-Hydroxylating) (MAR02119), EC 1.14.16.4
   O2 + tetrahydrobiopterin + tryptophan → 5-hydroxy-L-tryptophan + dihydrobiopterin + H2O  (cytosol)
   Genes: TPH1 or TPH2

5. MAR04523, EC 1.5.1.34
   dihydrobiopterin + H+ + NADPH → NADP+ + tetrahydrobiopterin  (cytosol)
   Genes: QDPR
   Evidence: PMID 7317032 Closed in the default model.

6. MAR08740
   5-methyl-THF + dihydrobiopterin → 5,10-methylene-THF + H+ + tetrahydrobiopterin  (cytosol) Closed in the default model.

7. MAR04166, EC 1.1.1.153, 1.1.1.220
   6-pyruvoyltetrahydropterin + H+ + NADPH → 6-lactoyl-5,6,7,8-tetrahydropterin + NADP+  (cytosol)
   Genes: SPR
   Evidence: PMID 1883349, 2511841

8. MAR04167, EC 1.1.1.153
   6-lactoyl-5,6,7,8-tetrahydropterin + H+ + NADPH → NADP+ + tetrahydrobiopterin  (cytosol)
   Genes: SPR
   Evidence: PMID 1883349

9. MAR04816, EC 3.1.3.1
   6-[(1S,2R)-1,2-dihydroxy-3-triphosphooxypropyl]-7,8-dihydropterin + 3 H2O → dihydroneopterin + 2 H+ + 3 Pi  (cytosol)
   Genes: ALPL or ALPP or ALPG or ALPI
   Evidence: PMID 1730777 Closed in the default model.

10. MAR04817, EC 3.5.4.16
   2,5-diamino-6-(5-triphosphoryl-3,4-trihydroxy-2-oxopentyl)-amino-4-oxopyrimidine ⇌ 6-[(1S,2R)-1,2-dihydroxy-3-triphosphooxypropyl]-7,8-dihydropterin + H2O  (cytosol)
   Genes: GCH1
   Evidence: PMID 10727395

11. MAR04833, EC 3.5.4.16
   2,5-diaminopyrimidine nucleoside triphosphate + formate + H+ ⇌ formamidopyrimidine nucleoside triphosphate + H2O  (cytosol)
   Genes: GCH1
   Evidence: PMID 10727395

12. MAR04162, EC 3.5.4.16
   GTP + H2O → 6-[(1S,2R)-1,2-dihydroxy-3-triphosphooxypropyl]-7,8-dihydropterin + formate + H+  (nucleus)
   Genes: GCH1
   Evidence: PMID 10727395

13. MAR04818, EC 3.5.4.16
   2,5-diamino-6-(5-triphosphoryl-3,4-trihydroxy-2-oxopentyl)-amino-4-oxopyrimidine ⇌ 6-[(1S,2R)-1,2-dihydroxy-3-triphosphooxypropyl]-7,8-dihydropterin + H2O  (nucleus)
   Genes: GCH1
   Evidence: PMID 10727395

14. MAR08738, EC 4.2.3.12
   6-[(1S,2R)-1,2-dihydroxy-3-triphosphooxypropyl]-7,8-dihydropterin → 6-pyruvoyltetrahydropterin + triphosphate  (nucleus)
   Genes: PTS

15. MAR08739, EC 1.1.1.153
   6-pyruvoyltetrahydropterin + 2 H+ + 2 NADPH → 2 NADP+ + tetrahydrobiopterin  (nucleus)
   Genes: SPR

16. MAR04834, EC 3.5.4.16
   2,5-diaminopyrimidine nucleoside triphosphate + formate + H+ ⇌ formamidopyrimidine nucleoside triphosphate + H2O  (nucleus)
   Genes: GCH1
   Evidence: PMID 10727395

17. MAR04169, EC 3.5.4.16
   GTP + H2O → formamidopyrimidine nucleoside triphosphate  (cytosol)
   Genes: GCH1
   Evidence: PMID 10727395

18. MAR04170, EC 3.5.4.16
   GTP + H2O → formamidopyrimidine nucleoside triphosphate  (nucleus)
   Genes: GCH1
   Evidence: PMID 10727395

19. MAR04539, EC 4.2.1.96
   4alpha-hydroxytetrahydrobiopterin → H2O + O2-4a-cyclic-tetrahydrobiopterin  (cytosol)
   Genes: PCBD2 or PCBD1
   Evidence: PMID 10727395, 8921004, 10727395, 10727395, 10727395 Closed in the default model.

20. MAR04541, EC 4.2.1.96
   O2-4a-cyclic-tetrahydrobiopterin → quinonoid dihydrobiopterin  (cytosol)
   Genes: PCBD2 or PCBD1 Closed in the default model.

21. MAR04543, EC 4.2.1.96
   4alpha-hydroxytetrahydrobiopterin ⇌ H2O + quinonoid dihydrobiopterin  (cytosol)
   Genes: PCBD2 or PCBD1
   Evidence: PMID 1988938, 1355046, 10727395

22. MAR04540, EC 4.2.1.96
   4alpha-hydroxytetrahydrobiopterin → H2O + O2-4a-cyclic-tetrahydrobiopterin  (nucleus)
   Genes: PCBD2 or PCBD1
   Evidence: PMID 10727395, 8921004, 10727395, 10727395, 10727395 Closed in the default model.

23. MAR04542, EC 4.2.1.96
   O2-4a-cyclic-tetrahydrobiopterin → quinonoid dihydrobiopterin  (nucleus)
   Genes: PCBD2 or PCBD1
   Evidence: PMID 8921004 Closed in the default model.

24. MAR04544, EC 4.2.1.96
   4alpha-hydroxytetrahydrobiopterin → H2O + quinonoid dihydrobiopterin  (nucleus)
   Genes: PCBD2 or PCBD1
   Evidence: PMID 1988938, 1355046, 10727395 Closed in the default model.

25. MAR04835, EC 3.5.4.16
   2,5-diamino-6-(5-triphosphoryl-3,4-trihydroxy-2-oxopentyl)-amino-4-oxopyrimidine ⇌ 2,5-diaminopyrimidine nucleoside triphosphate  (cytosol)
   Genes: GCH1
   Evidence: PMID 10727395

26. MAR04836, EC 3.5.4.16
   2,5-diamino-6-(5-triphosphoryl-3,4-trihydroxy-2-oxopentyl)-amino-4-oxopyrimidine ⇌ 2,5-diaminopyrimidine nucleoside triphosphate  (nucleus)
   Genes: GCH1
   Evidence: PMID 10727395

27. MAR08538, EC 4.2.1.96
   4alpha-hydroxytetrahydrobiopterin → dihydrobiopterin + H2O  (cytosol)
   Genes: PCBD2 or PCBD1 Closed in the default model.

Genes: GCH1, PTS, SPR, QDPR, PCBD2, PCBD1, ALPL, ALPP, ALPG, ALPI, TPH1, TPH2